B_longum_subsp_longum (behzadk/ParaGEM): Alternate Carbon Metabolism
Organism: an organism or community that the file does not name
64 reactions and 46 genes.
The model file names no subsystems; reactions are grouped by the subsystem or pathway that their identifiers have in BiGG, VMH, KEGG or MetaCyc, so a group may be only a fragment of its pathway.

reaction | equation | compartment | EC | gene rule | PMID
S-Propane-1,2-diol facilitated transport | (S)-Propane-1,2-diol [extracellular space] <-> (S)-Propane-1,2-diol [cytosol] | several | - | - | -
Lacaldehyde reductase (S-propane-1,2-diol forming) | H+ + L-Lactaldehyde + Nicotinamide adenine dinucleotide - reduced <-> (S)-Propane-1,2-diol + Nicotinamide adenine dinucleotide | cytosol | 1.1.1.77 | DSM20219_00472 or DSM20219_01771 | -
N-Acetylneuraminate lyase | N-Acetylneuraminate -> N-Acetyl-D-mannosamine + Pyruvate | cytosol | 4.1.3.3 | - | -
N-acetyl-D-mannosamine kinase | N-Acetyl-D-mannosamine + ATP -> N-Acetyl-D-mannosamine 6-phosphate + ADP + H+ | cytosol | 2.7.1.60 | DSM20219_00434 | -
N-acetylmannosamine 6-phosphate epimerase | N-Acetyl-D-mannosamine 6-phosphate <-> N-Acetyl-D-glucosamine 6-phosphate | cytosol | 5.1.3.9 | - | -
N-acetylglucosamine-6-phosphate deacetylase | N-Acetyl-D-glucosamine 6-phosphate + H2O -> Acetate + D-Glucosamine 6-phosphate | cytosol | 3.5.1.25 | DSM20219_00029 | -
Glucosamine-6-phosphate deaminase | D-Glucosamine 6-phosphate + H2O -> D-Fructose 6-phosphate + Ammonium | cytosol | 3.5.99.6 | DSM20219_00028 | -
D-fructose 6-phosphate phosphatase | D-Fructose 6-phosphate + H2O -> D-Fructose + Phosphate | cytosol | - | DSM20219_01455 | -
Hexokinase (D-fructose:ATP) | ATP + D-Fructose -> ADP + D-Fructose 6-phosphate + H+ | cytosol | 2.7.1.4 | DSM20219_00024 | -
Xylose isomerase | D-Glucose <-> D-Fructose | cytosol | 5.3.1.5 | DSM20219_00440 | -
Methylisocitrate lyase | Methylisocitrate <-> Pyruvate + Succinate | cytosol | 4.1.3.30 | - | -
3-oxoacid CoA-transferase (Succinyl-CoA: 3-methylbutanoate) | Succinyl-CoA + 3-Methylbutanoic acid <-> Succinate + Isovaleryl-CoA | cytosol | - | - | -
Adenosine hydrolase | Adenosine + H2O -> Adenine + D-Ribose | cytosol | 3.2.2.8 | DSM20219_00373 | -
Ribokinase | ATP + D-Ribose -> ADP + H+ + Alpha-D-Ribose 5-phosphate | cytosol | 2.7.1.15 | DSM20219_00117 or DSM20219_00371 | -
Ribose 5-phosphate phosphatase | H2O + Alpha-D-Ribose 5-phosphate -> Phosphate + D-Ribose | cytosol | - | DSM20219_01455 | -
Alcohol dehydrogenase (glycerol) | D-Glyceraldehyde + H+ + Nicotinamide adenine dinucleotide - reduced <-> Glycerol + Nicotinamide adenine dinucleotide | cytosol | 1.1.1.72 | - | -
Aldehyde dehydrogenase (acetaldehyde, NAD) | Acetaldehyde + H2O + Nicotinamide adenine dinucleotide -> Acetate + 2 H+ + Nicotinamide adenine dinucleotide - reduced | cytosol | 1.2.1.5 | DSM20219_01771 | -
L-arabinose isomerase | L-Arabinose <-> L-Ribulose | cytosol | 5.3.1.4 | DSM20219_01123 | -
L-ribulokinase (L-ribulose) | ATP + L-Ribulose -> ADP + H+ + L-Ribulose 5-phosphate | cytosol | 2.7.1.16 | DSM20219_01125 | -
L-ribulose-phosphate 4-epimerase | L-Ribulose 5-phosphate <-> D-Xylulose 5-phosphate | cytosol | 5.1.3.4 | DSM20219_01124 | -
Cytidine hydrolase | Cytidine + H2O -> Cytosine + D-Ribose | cytosol | 3.2.2.8 | DSM20219_00373 or DSM20219_01164 | -
Beta-fructofuranosidase | H2O + Sucrose 6-phosphate -> D-Fructose + D-Glucose 6-phosphate | cytosol | 3.2.1.26 | DSM20219_00222 | -
Phosphoglucomutase | D-Glucose 1-phosphate <-> D-Glucose 6-phosphate | cytosol | 5.4.2.5 | DSM20219_00522 or DSM20219_00638 or DSM20219_00859 | -
Glycerol-3-phosphatase | Glycerol 3-phosphate + H2O -> Glycerol + Phosphate | cytosol | 3.1.3.21 | DSM20219_01455 | -
Aldose-1-epimerase | Beta D-Galactose -> D-Galactose | periplasm | 5.1.3.3 | DSM20219_01987 | -
A-galactosidase (melibiose) | H2O + Melibiose -> D-Galactose + D-Glucose | cytosol | 3.2.1.22 | DSM20219_00270 or DSM20219_01893 | -
Galactokinase | ATP + D-Galactose <-> ADP + Alpha-D-Galactose 1-phosphate + H+ | cytosol | 2.7.1.6 | DSM20219_00833 | -
Gluconokinase | ATP + D-Gluconate -> 6-Phospho-D-gluconate + ADP + H+ | cytosol | 2.7.1.12 | DSM20219_00526 | -
Hydroxypyruvate reductase (NADH) | H+ + Hydroxypyruvate + Nicotinamide adenine dinucleotide - reduced -> (R)-Glycerate + Nicotinamide adenine dinucleotide | cytosol | 1.1.1.81 | DSM20219_00744 | -
Acetyl-CoA:hexanoate-CoA transferase | Acetyl-CoA + Hexanoate (n-C6:0) -> Acetate + Hexanoyl-CoA (n-C6:0CoA) | cytosol | 2.8.3.8 | - | -
B-galactosidase | H2O + Lactose -> D-Galactose + D-Glucose | cytosol | 3.2.1.23 | DSM20219_00368 or DSM20219_00384 or DSM20219_00877 or DSM20219_01112 | -
B-galactosidase | H2O + Lactose -> D-Galactose + D-Glucose | periplasm | 3.2.1.23 | DSM20219_00384 | -
Maltose trehalose isomerase | Trehalose <-> Maltose | cytosol | 5.4.99.16 | DSM20219_00784 | -
Amylomaltase (maltotriose) | Maltose + Maltotriose -> D-Glucose + Maltotetraose | cytosol | 2.4.1.25 | DSM20219_00621 or DSM20219_00741 | -
Amylomaltase (maltotetraose) | Maltose + Maltotetraose -> D-Glucose + Maltopentaose | cytosol | 2.4.1.25 | DSM20219_00621 or DSM20219_00741 | -
Amylomaltase (maltopentaose) | Maltose + Maltopentaose -> D-Glucose + Maltohexaose | cytosol | 2.4.1.25 | DSM20219_00621 or DSM20219_00741 | -
Amylomaltase (maltohexaose) | Maltose + Maltohexaose -> D-Glucose + Maltoheptaose | cytosol | 2.4.1.25 | DSM20219_00621 or DSM20219_00741 | -
Maltodextrin glucosidase (maltoheptaose) | H2O + Maltoheptaose -> D-Glucose + Maltohexaose | cytosol | 3.2.1.20 | DSM20219_00270 or DSM20219_01539 or DSM20219_01879 | -
Maltodextrin glucosidase (maltohexaose) | H2O + Maltohexaose -> D-Glucose + Maltopentaose | cytosol | 3.2.1.20 | DSM20219_00270 or DSM20219_01539 or DSM20219_01879 | -
Maltodextrin glucosidase (maltopentaose) | H2O + Maltopentaose -> D-Glucose + Maltotetraose | cytosol | 3.2.1.74 | DSM20219_00270 or DSM20219_01539 or DSM20219_01879 | -
Maltodextrin glucosidase (maltotetraose) | H2O + Maltotetraose -> D-Glucose + Maltotriose | cytosol | - | DSM20219_00270 or DSM20219_01539 or DSM20219_01879 | -
Maltodextrin glucosidase (maltotriose) | H2O + Maltotriose -> D-Glucose + Maltose | cytosol | 3.2.1.20 | DSM20219_00270 or DSM20219_01539 or DSM20219_01879 | -
Maltodextrin phosphorylase (maltopentaose) | Maltopentaose + Phosphate <-> D-Glucose 1-phosphate + Maltotetraose | cytosol | 2.4.1.1 | - | -
Maltodextrin phosphorylase (maltohexaose) | Maltohexaose + Phosphate <-> D-Glucose 1-phosphate + Maltopentaose | cytosol | 2.4.1.1 | - | -
Maltodextrin phosphorylase (maltoheptaose) | Maltoheptaose + Phosphate <-> D-Glucose 1-phosphate + Maltohexaose | cytosol | 2.4.1.1 | - | -
2-Oxobutanoate formate lyase | 2-Oxobutanoate + Coenzyme A -> Formate + Propanoyl-CoA | cytosol | 2.3.1.54 | DSM20219_01582 or (DSM20219_01581 and DSM20219_01582) | -
2-methylcitrate synthase | H2O + Oxaloacetate + Propanoyl-CoA -> 2-Methylcitrate + Coenzyme A + H+ | cytosol | 2.3.3.5 | - | -
2-methylcitrate dehydratase | 2-Methylcitrate -> Cis-2-Methylaconitate + H2O | cytosol | 4.2.1.79 | - | -
2-methylisocitrate dehydratase | Cis-2-Methylaconitate + H2O <-> Methylisocitrate | cytosol | 4.2.1.99 | DSM20219_00081 | -
Pyruvate synthase | 2-Oxobutanoate + Coenzyme A + Ferredoxin (oxidized form 4:2) <-> CO2 + H+ + Propanoyl-CoA + Ferredoxin (reduced form 4:2) | cytosol | - | - | -
3-methyl-2-oxobutanoate dehydrogenase (ferredoxin) | 3-Methyl-2-oxobutanoate + Coenzyme A + Ferredoxin (oxidized form 4:2) <-> CO2 + H+ + Isobutyryl-CoA + Ferredoxin (reduced form 4:2) | cytosol | - | - | -
Phosphate acetyltransferase | Phosphate + Propanoyl-CoA -> Coenzyme A + Propanoyl phosphate | cytosol | 2.3.1.8 | DSM20219_01609 | -
Propionate kinase | ADP + Propanoyl phosphate <-> ATP + Propionate (n-C3:0) | cytosol | 2.7.2.15 | - | -
Acetate-CoA ligase (ADP-forming) | ATP + Coenzyme A + Propionate (n-C3:0) -> ADP + Phosphate + Propanoyl-CoA | cytosol | 6.2.1.13 | - | -
Phosphoglycolate phosphatase | 2-Phosphoglycolate + H2O -> Glycolate + Phosphate | cytosol | 3.1.3.18 | DSM20219_01017 or DSM20219_01673 | -
Phosphomannomutase | D-Mannose 1-phosphate <-> D-Mannose 6-phosphate | cytosol | 5.4.2.8 | DSM20219_00859 | -
Mannose 6-phosphate phosphatase | H2O + D-Mannose 6-phosphate -> D-Mannose + Phosphate | cytosol | - | DSM20219_01455 or DSM20219_01681 | -
Hexokinase (D-mannose:ATP) | ATP + D-Mannose -> ADP + H+ + D-Mannose 6-phosphate | cytosol | 2.7.1.7 | - | -
Sucrose hydrolyzing enzyme | H2O + Sucrose -> D-Fructose + D-Glucose | cytosol | 3.2.1.48 | DSM20219_00222 or DSM20219_01879 | -
Trehalose-6-phosphate hydrolase | H2O + Alpha,alpha'-Trehalose 6-phosphate -> D-Glucose 6-phosphate + D-Glucose | cytosol | 3.2.1.93 | DSM20219_01226 or DSM20219_01879 | -
UDPglucose 4-epimerase | UDPglucose <-> UDPgalactose | cytosol | 5.1.3.2 | DSM20219_00477 or DSM20219_00508 | -
Uridine hydrolase | H2O + Uridine -> D-Ribose + Uracil | cytosol | 3.2.2.3 | DSM20219_00373 or DSM20219_01164 | -
Xylose isomerase | D-Xylose <-> D-Xylulose | cytosol | 5.3.1.5 | DSM20219_00440 | -
Xylulokinase | ATP + D-Xylulose -> ADP + H+ + D-Xylulose 5-phosphate | cytosol | 2.7.1.17 | DSM20219_00435 or DSM20219_02003 | -

Genes: DSM20219_00373, DSM20219_00029, DSM20219_01771, DSM20219_00621, DSM20219_00741, DSM20219_00434, DSM20219_01123, DSM20219_01164, DSM20219_01455, DSM20219_00222, DSM20219_00028, DSM20219_00833, DSM20219_01987, DSM20219_00270, DSM20219_01893, DSM20219_00526, DSM20219_00024, DSM20219_00744, DSM20219_00368, DSM20219_00384, DSM20219_00877, DSM20219_01112, DSM20219_00472, DSM20219_00081, DSM20219_01539, DSM20219_01879, DSM20219_01681, DSM20219_00784, DSM20219_01582, DSM20219_01581, DSM20219_01017, DSM20219_01673, DSM20219_00522, DSM20219_00638, DSM20219_00859, DSM20219_01609, DSM20219_00117, DSM20219_00371, DSM20219_01125, DSM20219_01124, DSM20219_01226, DSM20219_00477, DSM20219_00508, DSM20219_00440, DSM20219_00435, DSM20219_02003